Valine, Leucine and Isoleucine degradation in Ralstonia pseudosolanacearum GMI1000
Subsystem of Draft network from reut st, a genome-scale metabolic model of Ralstonia pseudosolanacearum GMI1000. It holds 18 reactions and 25 genes.
The model file names no subsystems; reactions are grouped by the subsystem or pathway that their identifiers have in BiGG, VMH, KEGG or MetaCyc, so a group may be only a fragment of its pathway.

reaction | equation | compartment | EC | gene rule | PMID
acetyl-CoA acyltransferase | Coenzyme_A + 2 Methylacetoacetyl CoA -> Propanoyl_CoA + Acetyl_CoA | cytosol | 2.3.1.16 | (RSc0475) or (RSc2252) or (no_ortholog) | -
3-isopropylmalate dehydrogenase | Nicotinamide adenine dinucleotide + 3 Carboxy 2 hydroxy 4 methylpentanoate -> Nicotinamide adenine dinucleotide reduced + 3 Carboxy 4 methyl 2 oxopentanoate + H | cytosol | 1.1.1.85 | (RSp1612) or (RSc1988) or (RSp0996) | -
L-amino-acid oxidase | H2O + L_Isoleucine + Oxygen <-> H2O2 + Ammonium + S 3 Methyl 2 oxopentanoate | cytosol | 1.4.3.2 | (no_ortholog) or (RSp0431) | -
3-hydroxyisobutyrate dehydrogenase | S 3 Hydroxyisobutyrate + Nicotinamide adenine dinucleotide <-> S Methylmalonate semialdehyde + H + Nicotinamide adenine dinucleotide reduced | cytosol | 1.1.1.31 | (no_ortholog) or (RSp0649) | -
beta-alanine--pyruvate transaminase | L_Alanine + S Methylmalonate semialdehyde <-> L 3 Amino isobutanoate + Pyruvate | cytosol | 2.6.1.18 | RSp1056 | -
aldehyde dehydrogenase (NAD+) | H2O + S Methylmalonate semialdehyde + Nicotinamide adenine dinucleotide -> 2 H + Methylmalonate + Nicotinamide adenine dinucleotide reduced | cytosol | 1.2.1.3 | (RSp0226) or (RSp0827) or (RSc2350) or (RSc3128) or (no_ortholog) | -
unclear reaction | H + Methylmalonate + Coenzyme_A -> H2O + mmcoa_R | cytosol | - | NOGPR | -
methylmalonyl-CoA epimerase | mmcoa_R <-> mmcoa_S | cytosol | 5.1.99.1 | no_ortholog | -
Methylmalonyl-CoA mutase | Succinyl_CoA -> mmcoa_R | cytosol | 5.4.99.2 | (RSc0237 and no_ortholog) or (no_ortholog) | -
leucine dehydrogenase | H2O + L_Leucine + Nicotinamide adenine dinucleotide <-> H + 4 Methyl 2 oxopentanoate + Nicotinamide adenine dinucleotide reduced + Ammonium | cytosol | 1.4.1.9 | no_ortholog | -
dihydrolipoyllysine-residue (2-methylpropanoyl)transferase | S 2 Methylbutanoyl dihydrolipoamide E + Coenzyme_A -> S 2 Methylbutanoyl CoA + Dihydrolipoamide | cytosol | 2.3.1.168 | RSc1799 | -
acyl-CoA dehydrogenase | S 2 Methylbutanoyl CoA + FAD + H <-> 2 Methylbut 2 enoyl CoATiglyl CoA + FADH2 | cytosol | 1.3.99.3 | (RSc0473) or (RSc1762) or (RSp0652) or (RSc2045) or (RSc2044) or (RSp0036) or (no_ortholog) or (RSc0925) | -
butyryl-CoA dehydrogenase | Oxygen + 2 S 2 Methylbutanoyl CoA -> 2 2 Methylbut 2 enoyl CoATiglyl CoA + 2 H2O | cytosol | 1.3.99.2 | (RSc0274) or (no_ortholog) | -
dihydrolipoyllysine-residue (2-methylpropanoyl)transferase | S 2 Methylpropionyl dihydrolipoamide E + Coenzyme_A -> Dihydrolipoamide + 2 Methylpropanoyl CoA | cytosol | 2.3.1.168 | RSc1799 | -
butyryl-CoA dehydrogenase | Oxygen + 2 2 Methylpropanoyl CoA -> 2 2 Methylprop 2 enoyl CoA + 2 H2O | cytosol | 1.3.99.2 | (RSc0274) or (no_ortholog) | -
acyl-CoA dehydrogenase | FAD + H + 2 Methylpropanoyl CoA <-> FADH2 + 2 Methylprop 2 enoyl CoA | cytosol | 1.3.99.3 | (RSc0473) or (RSc1762) or (RSp0652) or (RSc2045) or (RSc2044) or (RSp0036) or (no_ortholog) or (RSc0925) | -
dihydrolipoyllysine-residue (2-methylpropanoyl)transferase | S 3 Methylbutanoyl dihydrolipoamide E + Coenzyme_A -> Dihydrolipoamide + 3 Methylbutanoyl CoA | cytosol | 2.3.1.168 | RSc1799 | -
isovaleryl-CoA dehydrogenase | H + FAD + 3 Methylbutanoyl CoA -> 3 Methylcrotonyl CoA + FADH2 | cytosol | 1.3.99.10 | (RSc0279) or (no_ortholog) | -

Genes: RSc0274, no_ortholog, RSp1056, RSc0475, RSc2252, RSp1612, RSc1988, RSp0996, RSc0473, RSc1762, RSp0652, RSc2045, RSc2044, RSp0036, RSc0925, RSc0279, RSp0431, RSp0649, RSp0226, RSp0827, RSc2350, RSc3128, RSc0237, NOGPR, RSc1799